pyrimidine deoxyribonucleotides de novo biosynthesis II in an organism that the file does not name
Subsystem of halo_metacycmodel_50 (Halo-GEM), a genome-scale metabolic model of an organism that the file does not name. It holds 5 reactions and 6 genes.

- dCTP + H+ + H2O => ammonium + dUTP in the system. dCTP deaminase (EC 3.5.4.13), encoded by g3654.
- dUTP + H2O => dUMP + diphosphate + H+ in the system. dUTP diphosphatase;dUTP pyrophosphohydrolase;deoxyuridine 5'-triphosphate nucleotidohydrolase;deoxyuridine triphosphatase (EC 3.6.1.23, 3.6.1.9), encoded by g2441.
- dUMP + (-)CH2H4folate => DIHYDROFOLATE-GLU-N + dTMP in the system. dTMP synthase;thymidylate synthase;5,10-methylenetetrahydrofolate:dUMP C-methyltransferase (EC 2.1.1.45), encoded by g0598.
- ATP + dTMP => ADP + dTDP in the system. thymidylate kinase;dTMP kinase (EC 2.7.4.12, 2.7.4.13, 2.7.4.9), encoded by g0316.
- ATP + dTDP => ADP + dTTP in the system. dTDP kinase (EC 2.7.4.6), encoded by g1134 or g2611.

Genes: g2441, g0316, g1134, g2611, g3654, g0598